iMM904_NADcorrected_1127_FTHFLm (tlawrence3/Tasmanian-Devil): Fructose and Mannose Metabolism
Organism: Saccharomyces cerevisiae S288C
5 reactions and 6 genes.

1. mannose 1 phosphate guanylyltransferase (MAN1PT), EC 2.7.7.13
   GTP + H + D Mannose 1 phosphate → GDP D mannose + Diphosphate  (cytoplasm)
   Genes: PSA1 [YDL055C]

2. phosphomannomutase (PMANM), EC 5.4.2.8
   D Mannose 1 phosphate ⇌ D Mannose 6 phosphate  (cytoplasm)
   Genes: SEC53 [YFL045C]

3. mannose 6 phosphate isomerase (MAN6PI), EC 5.3.1.8
   D Mannose 6 phosphate ⇌ D Fructose 6 phosphate  (cytoplasm)
   Genes: PMI40 [YER003C]

4. 6 phosphofructo 2 kinase (PFK26), EC 2.7.1.105
   ATP + D Fructose 6 phosphate → ADP + D Fructose 2 6 bisphosphate + H  (cytoplasm)
   Genes: PFK26 [YIL107C] or PFK27 [YOL136C]

5. Fructose 2 6 bisphosphate 2 phosphatase (FBP26), EC 3.1.3.46
   D Fructose 2 6 bisphosphate + H2O → D Fructose 6 phosphate + Phosphate  (cytoplasm)
   Genes: FBP26 [YJL155C]